# 2-Oxocarboxylic acid metabolism - Synechococcus sp. KORDI-49
KEGG pathway synr01210
Organism: Synechococcus sp. KORDI-49 (Prokaryotes > Bacteria > Cyanobacteriota > Synechococcus)
Genes are placed on KEGG's reference pathway by orthology. The organism may not use every step.
Class: Pathway map

Valine/isoleucine biosynthesis, pyruvate => valine / 2-oxobutanoate => isoleucine (module M00019, complete in this genome):
1. Pyruvate => (S)-2-Acetolactate. (S)-2-Acetolactate + CO2 <=> 2 Pyruvate (R00226, EC 2.2.1.6). Catalysed by acetolactate synthase I/II/III large subunit: KR49_12705; acetolactate synthase I/III small subunit: KR49_05165.
2. (S)-2-Acetolactate <=> 3-Hydroxy-3-methyl-2-oxobutanoic acid (R05071, EC 1.1.1.86). Catalysed by ketol-acid reductoisomerase: KR49_13540.
3. 3-Hydroxy-3-methyl-2-oxobutanoic acid => (R)-2,3-Dihydroxy-3-methylbutanoate. (R)-2,3-Dihydroxy-3-methylbutanoate + NADP+ <=> 3-Hydroxy-3-methyl-2-oxobutanoic acid + NADPH + H+ (R04440, EC 1.1.1.86). Catalysed by ketol-acid reductoisomerase: KR49_13540.
  Alternative to steps 2-3: (S)-2-Acetolactate => (R)-2,3-Dihydroxy-3-methylbutanoate. (R)-2,3-Dihydroxy-3-methylbutanoate + NADP+ <=> (S)-2-Acetolactate + NADPH + H+ (R04439, EC 1.1.1.86). Catalysed by ketol-acid reductoisomerase: KR49_13540.
4. (R)-2,3-Dihydroxy-3-methylbutanoate => 3-Methyl-2-oxobutanoic acid. (R)-2,3-Dihydroxy-3-methylbutanoate <=> 3-Methyl-2-oxobutanoic acid + H2O (R04441, EC 4.2.1.9). Catalysed by dihydroxy-acid dehydratase: KR49_02700.
5. 3-Methyl-2-oxobutanoic acid <=> L-Valine. L-Valine + 2-Oxoglutarate <=> 3-Methyl-2-oxobutanoic acid + L-Glutamate (R01214, EC 2.6.1.42). Catalysed by branched-chain amino acid aminotransferase: KR49_02125.
6. New starting compound: 2-Oxobutanoate => (S)-2-Aceto-2-hydroxybutanoate. Pyruvate + 2-Oxobutanoate <=> (S)-2-Aceto-2-hydroxybutanoate + CO2 (R08648, EC 2.2.1.6). Catalysed by acetolactate synthase I/II/III large subunit: KR49_12705; acetolactate synthase I/III small subunit: KR49_05165.
7. (S)-2-Aceto-2-hydroxybutanoate <=> (R)-3-Hydroxy-3-methyl-2-oxopentanoate (R05069, EC 1.1.1.86). Catalysed by ketol-acid reductoisomerase: KR49_13540.
8. (R)-3-Hydroxy-3-methyl-2-oxopentanoate => (R)-2,3-Dihydroxy-3-methylpentanoate. (R)-2,3-Dihydroxy-3-methylpentanoate + NADP+ <=> (R)-3-Hydroxy-3-methyl-2-oxopentanoate + NADPH + H+ (R05068, EC 1.1.1.86). Catalysed by ketol-acid reductoisomerase: KR49_13540.
9. (R)-2,3-Dihydroxy-3-methylpentanoate => (S)-3-Methyl-2-oxopentanoic acid. (R)-2,3-Dihydroxy-3-methylpentanoate <=> (S)-3-Methyl-2-oxopentanoic acid + H2O (R05070, EC 4.2.1.9). Catalysed by dihydroxy-acid dehydratase: KR49_02700.
10. (S)-3-Methyl-2-oxopentanoic acid <=> L-Isoleucine. L-Isoleucine + 2-Oxoglutarate <=> (S)-3-Methyl-2-oxopentanoic acid + L-Glutamate (R02199, EC 2.6.1.42). Catalysed by branched-chain amino acid aminotransferase: KR49_02125.

Citrate cycle, first carbon oxidation, oxaloacetate => 2-oxoglutarate (module M00010, complete in this genome):
1. Oxaloacetate + Acetyl-CoA => Citrate. Citrate + CoA <=> Acetyl-CoA + H2O + Oxaloacetate (R00351, EC 2.3.3.5). Catalysed by 2-methylcitrate synthase: KR49_07655.
2. Citrate => Isocitrate. Citrate <=> cis-Aconitate + H2O (R01325, EC 4.2.1.3). Catalysed by aconitate hydratase 2 / 2-methylisocitrate dehydratase: KR49_08775. Then: Isocitrate <=> cis-Aconitate + H2O (R01900, EC 4.2.1.3). Catalysed by aconitate hydratase 2 / 2-methylisocitrate dehydratase: KR49_08775. Alternatively: Citrate <=> Isocitrate (R01324, EC 4.2.1.3). Catalysed by aconitate hydratase 2 / 2-methylisocitrate dehydratase: KR49_08775.
3. Isocitrate => 2-Oxoglutarate. Isocitrate + NADP+ <=> Oxalosuccinate + NADPH + H+ (R01899, EC 1.1.1.42). Catalysed by isocitrate dehydrogenase: KR49_09775. Then: Oxalosuccinate <=> 2-Oxoglutarate + CO2 (R00268, EC 1.1.1.42). Catalysed by isocitrate dehydrogenase: KR49_09775. Alternatively: Isocitrate + NADP+ <=> 2-Oxoglutarate + CO2 + NADPH + H+ (R00267, EC 1.1.1.42). Catalysed by isocitrate dehydrogenase: KR49_09775.

Ornithine biosynthesis, glutamate => ornithine (module M00028, complete in this genome):
1. L-Glutamate => N-Acetyl-L-glutamate. Acetyl-CoA + L-Glutamate <=> CoA + N-Acetyl-L-glutamate (R00259, EC 2.3.1.1). Catalysed by glutamate N-acetyltransferase / amino-acid N-acetyltransferase: KR49_08075.
2. N-Acetyl-L-glutamate => N-Acetyl-L-glutamate 5-phosphate. ATP + N-Acetyl-L-glutamate <=> ADP + N-Acetyl-L-glutamate 5-phosphate (R02649, EC 2.7.2.8). Catalysed by acetylglutamate kinase: KR49_12530.
3. N-Acetyl-L-glutamate 5-phosphate => N-Acetyl-L-glutamate 5-semialdehyde. N-Acetyl-L-glutamate 5-semialdehyde + Orthophosphate + NADP+ <=> N-Acetyl-L-glutamate 5-phosphate + NADPH + H+ (R03443, EC 1.2.1.38). Catalysed by N-acetyl-gamma-glutamyl-phosphate reductase: argC (KR49_02005).
4. N-Acetyl-L-glutamate 5-semialdehyde => N-Acetylornithine. N-Acetylornithine + 2-Oxoglutarate <=> N-Acetyl-L-glutamate 5-semialdehyde + L-Glutamate (R02283, EC 2.6.1.11). Catalysed by acetylornithine/N-succinyldiaminopimelate aminotransferase: argD (KR49_13635).
5. N-Acetylornithine => L-Ornithine. N-Acetylornithine + L-Glutamate <=> L-Ornithine + N-Acetyl-L-glutamate (R02282, EC 2.3.1.35). Catalysed by glutamate N-acetyltransferase / amino-acid N-acetyltransferase: KR49_08075.

Leucine biosynthesis, 2-oxoisovalerate => 2-oxoisocaproate (module M00432, complete in this genome):
1. 3-Methyl-2-oxobutanoic acid + Acetyl-CoA => alpha-Isopropylmalate. alpha-Isopropylmalate + CoA <=> Acetyl-CoA + 3-Methyl-2-oxobutanoic acid + H2O (R01213, EC 2.3.3.13). Catalysed by 2-isopropylmalate synthase: KR49_04875.
2. alpha-Isopropylmalate => (2R,3S)-3-Isopropylmalate. alpha-Isopropylmalate <=> 2-Isopropylmaleate + H2O (R03968, EC 4.2.1.33). Catalysed by 3-isopropylmalate/(R)-2-methylmalate dehydratase large subunit: KR49_10255; 3-isopropylmalate/(R)-2-methylmalate dehydratase small subunit: KR49_10260. Then: (2R,3S)-3-Isopropylmalate <=> 2-Isopropylmaleate + H2O (R04001, EC 4.2.1.33). Catalysed by 3-isopropylmalate/(R)-2-methylmalate dehydratase large subunit: KR49_10255; 3-isopropylmalate/(R)-2-methylmalate dehydratase small subunit: KR49_10260.
3. (2R,3S)-3-Isopropylmalate => 4-Methyl-2-oxopentanoate. (2R,3S)-3-Isopropylmalate + NAD+ <=> (2S)-2-Isopropyl-3-oxosuccinate + NADH + H+ (R04426, EC 1.1.1.85). Catalysed by 3-isopropylmalate dehydrogenase: KR49_04470. Then: 4-Methyl-2-oxopentanoate + CO2 <=> (2S)-2-Isopropyl-3-oxosuccinate (R01652). Non-enzymatic.

Isoleucine biosynthesis, pyruvate => 2-oxobutanoate (module M00535, partly present):
1. Pyruvate => (R)-2-Methylmalate. Reaction R07399. No gene is listed for this step.
2. (R)-2-Methylmalate => 2-Methylmaleate. (R)-2-Methylmalate <=> 2-Methylmaleate + H2O (R03896, EC 4.2.1.35). Catalysed by 3-isopropylmalate/(R)-2-methylmalate dehydratase large subunit: KR49_10255; 3-isopropylmalate/(R)-2-methylmalate dehydratase small subunit: KR49_10260.
3. 2-Methylmaleate => D-erythro-3-Methylmalate. 2-Methylmaleate + H2O <=> D-erythro-3-Methylmalate (R03898, EC 4.2.1.35). Catalysed by 3-isopropylmalate/(R)-2-methylmalate dehydratase large subunit: KR49_10255; 3-isopropylmalate/(R)-2-methylmalate dehydratase small subunit: KR49_10260.
4. D-erythro-3-Methylmalate => 2-Oxobutanoate. 2-Oxobutanoate + CO2 + NADH + H+ <=> D-erythro-3-Methylmalate + NAD+ (R00994, EC 1.1.1.85). Catalysed by 3-isopropylmalate dehydrogenase: KR49_04470.

Further reactions:
  L-Aspartate => 4-Phospho-L-aspartate. ATP + L-Aspartate <=> ADP + 4-Phospho-L-aspartate (R00480, EC 2.7.2.4). Catalysed by aspartate kinase: KR49_09275.
  4-Phospho-L-aspartate => L-Aspartate 4-semialdehyde. L-Aspartate 4-semialdehyde + Orthophosphate + NADP+ <=> 4-Phospho-L-aspartate + NADPH + H+ (R02291, EC 1.2.1.11). Catalysed by aspartate-semialdehyde dehydrogenase: KR49_09255.
  Links 2-Oxoglutarate + L-Phenylalanine and L-Glutamate + Phenylpyruvate. L-Phenylalanine + 2-Oxoglutarate <=> Phenylpyruvate + L-Glutamate (R00694, EC 2.6.1.1). Catalysed by aspartate aminotransferase: KR49_02500.
  Links 2-Oxoglutarate + L-Tyrosine and L-Glutamate + 3-(4-Hydroxyphenyl)pyruvate. L-Tyrosine + 2-Oxoglutarate <=> 3-(4-Hydroxyphenyl)pyruvate + L-Glutamate (R00734, EC 2.6.1.1). Catalysed by aspartate aminotransferase: KR49_02500.
  2-Oxoglutarate => Succinyl-CoA. 2-Oxoglutarate + CoA + NAD+ <=> Succinyl-CoA + CO2 + NADH + H+ (R08549, EC 1.2.1.105). Catalysed by dihydrolipoyl dehydrogenase: KR49_13665.
  2-Oxoadipate => Glutaryl-CoA. 2-Oxoadipate + CoA + NAD+ <=> Glutaryl-CoA + CO2 + NADH + H+ (R01933, EC 1.2.1.-). Catalysed by dihydrolipoyl dehydrogenase: KR49_13665.
  Pyruvate => Acetyl-CoA. Pyruvate + CoA + NAD+ <=> Acetyl-CoA + CO2 + NADH + H+ (R00209, EC 1.2.1.104). Catalysed by pyruvate dehydrogenase E1 component subunit alpha: KR49_13715; pyruvate dehydrogenase E1 component subunit beta: KR49_03000; dihydrolipoyl dehydrogenase: KR49_13665; pyruvate dehydrogenase E2 component (dihydrolipoyllysine-residue acetyltransferase): KR49_05210.
  3-Methyl-2-oxobutanoic acid => 2-Methylpropanoyl-CoA. 3-Methyl-2-oxobutanoic acid + CoA + NAD+ <=> 2-Methylpropanoyl-CoA + CO2 + NADH + H+ (R01210, EC 1.2.1.25). Catalysed by dihydrolipoyl dehydrogenase: KR49_13665.
  2-Oxobutanoate <=> (S)-2-Aminobutanoate. (S)-2-Aminobutanoate + 2-Oxoglutarate <=> 2-Oxobutanoate + L-Glutamate (R10991, EC 2.6.1.42). Catalysed by branched-chain amino acid aminotransferase: KR49_02125.
  (S)-3-Methyl-2-oxopentanoic acid => (S)-2-Methylbutanoyl-CoA. (S)-3-Methyl-2-oxopentanoic acid + CoA + NAD+ <=> (S)-2-Methylbutanoyl-CoA + CO2 + NADH + H+ (R03171, EC 1.2.1.25). Catalysed by dihydrolipoyl dehydrogenase: KR49_13665.
  Oxaloacetate <=> L-Aspartate. L-Aspartate + 2-Oxoglutarate <=> Oxaloacetate + L-Glutamate (R00355, EC 2.6.1.1). Catalysed by aspartate aminotransferase: KR49_02500.
  alpha-Isopropylmalate => (2R,3S)-3-Isopropylmalate. (2R,3S)-3-Isopropylmalate <=> alpha-Isopropylmalate (R10170, EC 4.2.1.33). Catalysed by 3-isopropylmalate/(R)-2-methylmalate dehydratase large subunit: KR49_10255; 3-isopropylmalate/(R)-2-methylmalate dehydratase small subunit: KR49_10260.
  (2R,3S)-3-Isopropylmalate => 4-Methyl-2-oxopentanoate. (2R,3S)-3-Isopropylmalate + NAD+ <=> 4-Methyl-2-oxopentanoate + CO2 + NADH + H+ (R10052, EC 1.1.1.85). Catalysed by 3-isopropylmalate dehydrogenase: KR49_04470.
  4-Methyl-2-oxopentanoate <=> L-Leucine. L-Leucine + 2-Oxoglutarate <=> 4-Methyl-2-oxopentanoate + L-Glutamate (R01090, EC 2.6.1.42). Catalysed by branched-chain amino acid aminotransferase: KR49_02125.
  4-Methyl-2-oxopentanoate => 3-Methylbutanoyl-CoA. 4-Methyl-2-oxopentanoate + CoA + NAD+ <=> 3-Methylbutanoyl-CoA + CO2 + NADH + H+ (R01651, EC 1.2.1.25). Catalysed by dihydrolipoyl dehydrogenase: KR49_13665.
  L-Alanine <=> Pyruvate. L-Alanine + Glyoxylate <=> Pyruvate + Glycine (R00369, EC 2.6.1.44). Catalysed by alanine-glyoxylate transaminase / serine-glyoxylate transaminase / serine-pyruvate transaminase: KR49_02915.
  2-(2'-Methylthio)ethylmalic acid <=> 3-(2'-Methylthio)ethylmalic acid (R08620, EC 4.2.1.170). Catalysed by 3-isopropylmalate/(R)-2-methylmalate dehydratase large subunit: KR49_10255.
  Links 2-Oxo-5-methylthiopentanoic acid and Homomethionine. 2-Oxo-5-methylthiopentanoic acid + L-Amino acid <=> Homomethionine + 2-Oxo acid (R08622, EC 2.6.1.-). Catalysed by branched-chain amino acid aminotransferase: KR49_02125.
  2-(3'-Methylthio)propylmalic acid <=> 3-(3'-Methylthio)propylmalic acid (R08624, EC 4.2.1.170). Catalysed by 3-isopropylmalate/(R)-2-methylmalate dehydratase large subunit: KR49_10255.
  Links 2-Oxo-6-methylthiohexanoic acid and Dihomomethionine. 2-Oxo-6-methylthiohexanoic acid + L-Amino acid <=> Dihomomethionine + 2-Oxo acid (R08626, EC 2.6.1.-). Catalysed by branched-chain amino acid aminotransferase: KR49_02125.
  2-(4'-Methylthio)butylmalic acid <=> 3-(4'-Methylthio)butylmalic acid (R08628, EC 4.2.1.170). Catalysed by 3-isopropylmalate/(R)-2-methylmalate dehydratase large subunit: KR49_10255.
  2-(5'-Methylthio)pentylmalic acid <=> 3-(5'-Methylthio)pentylmalic acid (R08634, EC 4.2.1.170). Catalysed by 3-isopropylmalate/(R)-2-methylmalate dehydratase large subunit: KR49_10255.
  2-(6'-Methylthio)hexylmalic acid <=> 3-(6'-Methylthio)hexylmalic acid (R08641, EC 4.2.1.170). Catalysed by 3-isopropylmalate/(R)-2-methylmalate dehydratase large subunit: KR49_10255.
  2-(7'-Methylthio)heptylmalic acid <=> 3-(7'-Methylthio)heptylmalic acid (R08645, EC 4.2.1.170). Catalysed by 3-isopropylmalate/(R)-2-methylmalate dehydratase large subunit: KR49_10255.

Modules complete in this genome:
  Valine/isoleucine biosynthesis, pyruvate => valine / 2-oxobutanoate => isoleucine (M00019)
  Ornithine biosynthesis, glutamate => ornithine (M00028)
  Citrate cycle, first carbon oxidation, oxaloacetate => 2-oxoglutarate (M00010)
  Leucine biosynthesis, 2-oxoisovalerate => 2-oxoisocaproate (M00432)
  Pyruvate oxidation, pyruvate => acetyl-CoA (M00307)
